blankName (saracardoso/Metabolic_Models): Phenylalanine, tyrosine and tryptophan biosynthesis
Organism: Homo sapiens
106 reactions and 109 genes.

- O2 + phenylalanine + tetrahydrobiopterin => dihydrobiopterin + H2O + tyrosine in the cytosol. MAR03940 (EC 1.14.16.1), encoded by PAH. PMID 3298976, 4074362. Closed in the default model.
- O2 + tetrahydrobiopterin + tyrosine => dihydrobiopterin + H2O + L-dopa in the cytosol. MAR06728 (EC 1.14.16.2), encoded by TH. Closed in the default model.
- L-dopa + SAM => 3-O-methyldopa + H+ + SAH in the cytosol. MAR06730 (EC 2.1.1.6), encoded by COMT or LRRC51 or TOMT. PMID 12075857.
- H+ + L-dopa => CO2 + dopamine in the cytosol. MAR06731 (EC 4.1.1.28), encoded by DDC.
- H2O + salsolinol <=> acetaldehyde + dopamine in the cytosol. MAR06734, no gene assigned. PMID 8891913, 10556560, 8891913, 10556560, 8891913, 10556560.
- 3-methoxytyramine + acetaldehyde => H2O + N-methylsalsolinol in the cytosol. MAR06765, no gene assigned. PMID 8891913, 10556560, 8891913, 8891913, 10556560, 10556560. Closed in the default model.
- H2O + salsolinol-1-carboxylate <=> dopamine + pyruvate in the cytosol. MAR06738, no gene assigned. PMID 10556560, 10556560, 8891914, 8891914, 8891914, 10556560.
- ascorbate + dopamine + O2 => dehydroascorbic acid + H2O + noradrenaline in the cytosol. MAR06741 (EC 1.14.17.1), encoded by DBH. Closed in the default model.
- 4,6,7-trihydroxy-1,2,3,4-tetrahydroisoquinoline + H2O <=> formaldehyde + noradrenaline in the cytosol. MAR06742, no gene assigned. PMID 8891913.
- noradrenaline + SAM => adrenaline + H+ + SAH in the cytosol. MAR06743 (EC 2.1.1.28), encoded by PNMT. Closed in the default model.
- adrenaline + H2O + O2 => 3,4-dihydroxymandelaldehyde + H2O2 + methylamine in the cytosol. MAR06745 (EC 1.4.3.4), encoded by MAOB or MAOA.
- 3,4-dihydroxymandelaldehyde + H2O + NAD+ => 3,4-dihydroxymandelate + 2 H+ + NADH in the cytosol. MAR06753 (EC 1.2.1.5), encoded by ALDH3B1 or ALDH3A1 or ALDH3B2 or ALDH1A3. PMID 10424772, 11958479, 3466164.
- 3,4-dihydroxymandelate + SAM <=> H+ + SAH + vanillylmandelate in the cytosol. MAR06755 (EC 2.1.1.6), encoded by COMT or LRRC51 or TOMT.
- 3,4-dihydroxymandelaldehyde + H2O + NADP+ => 3,4-dihydroxymandelate + 2 H+ + NADPH in the cytosol. MAR06754 (EC 1.2.1.5), encoded by ALDH3B1 or ALDH3A1 or ALDH3B2 or ALDH1A3. PMID 11790142, 12604221. Closed in the default model.
- 3,4-dihydroxymandelaldehyde + H+ + NADH <=> 3,4-dihydroxyphenylethyleneglycol + NAD+ in the cytosol. MAR06756 (EC 1.1.1.1), encoded by ADHFE1 or ADH6 or ADH1A or ADH7 or ADH1B or ADH5 or ADH4 or ADH1C.
- adrenaline + SAM => H+ + L-metanephrine + SAH in the cytosol. MAR06746 (EC 2.1.1.6), encoded by COMT or LRRC51 or TOMT.
- H2O + L-metanephrine + O2 => 3-methoxy-4-hydroxyphenylglycolaldehyde + H2O2 + methylamine in the cytosol. MAR06747 (EC 1.4.3.4), encoded by MAOB or MAOA. Closed in the default model.
- 3-methoxy-4-hydroxyphenylglycolaldehyde + H2O + NAD+ => 2 H+ + NADH + vanillylmandelate in the cytosol. MAR06748 (EC 1.2.1.5), encoded by ALDH3B1 or ALDH3A1 or ALDH3B2 or ALDH1A3. PMID 17379813, 18621017. Closed in the default model.
- 3-methoxy-4-hydroxyphenylglycolaldehyde + H2O + NADP+ => 2 H+ + NADPH + vanillylmandelate in the cytosol. MAR06749 (EC 1.2.1.5), encoded by ALDH3B1 or ALDH3A1 or ALDH3B2 or ALDH1A3. PMID 17379813, 18621017. Closed in the default model.
- noradrenaline + SAM => H+ + normetanephrine + SAH in the cytosol. MAR06750 (EC 2.1.1.6), encoded by COMT or LRRC51 or TOMT.
- H2O + normetanephrine + O2 => 3-methoxy-4-hydroxyphenylglycolaldehyde + H+ + H2O2 + NH3 in the cytosol. MAR06751 (EC 1.4.3.4), encoded by MAOB or MAOA. Closed in the default model.
- H2O + noradrenaline + O2 => 3,4-dihydroxymandelaldehyde + H+ + H2O2 + NH3 in the cytosol. MAR06752 (EC 1.4.3.4), encoded by MAOB or MAOA.
- dopamine + H2O + O2 => 3,4-dihydroxyphenylacetaldehyde + H+ + H2O2 + NH3 in the cytosol. MAR06758 (EC 1.4.3.4, 1.4.3.6, 1.4.3.21, 1.4.3.22), encoded by AOC1 or MAOB or AOC3 or AOC2 or MAOA.
- 3,4-dihydroxyphenylacetaldehyde + H2O + NAD+ => 3,4-dihydroxyphenylacetate + 2 H+ + NADH in the cytosol. MAR06760 (EC 1.2.1.5), encoded by ALDH3B1 or ALDH3A1 or ALDH3B2 or ALDH1A3. Closed in the default model.
- 3,4-dihydroxyphenylacetate + SAM => H+ + homovanillate + SAH in the cytosol. MAR06762 (EC 2.1.1.6), encoded by COMT or LRRC51 or TOMT.
- 3,4-dihydroxyphenylacetaldehyde + H2O + NADP+ => 3,4-dihydroxyphenylacetate + 2 H+ + NADPH in the cytosol. MAR06761 (EC 1.2.1.5), encoded by ALDH3B1 or ALDH3A1 or ALDH3B2 or ALDH1A3. Closed in the default model.
- dopamine + SAM => 3-methoxytyramine + H+ + SAH in the cytosol. MAR06763 (EC 2.1.1.6), encoded by COMT or LRRC51 or TOMT.
- 3-methoxytyramine + H2O + O2 => 3-methoxy-4-hydroxyphenylacetaldehyde + H+ + H2O2 + NH3 in the cytosol. MAR06764 (EC 1.4.3.4), encoded by MAOB or MAOA. Closed in the default model.
- 3-methoxy-4-hydroxyphenylacetaldehyde + H2O + NAD+ => 2 H+ + homovanillate + NADH in the cytosol. MAR06766 (EC 1.2.1.5), encoded by ALDH3B1 or ALDH3A1 or ALDH3B2 or ALDH1A3. PMID 17379813, 18621017. Closed in the default model.
- 3-methoxy-4-hydroxyphenylacetaldehyde + H2O + NADP+ => 2 H+ + homovanillate + NADPH in the cytosol. MAR06767 (EC 1.2.1.5), encoded by ALDH3B1 or ALDH3A1 or ALDH3B2 or ALDH1A3. PMID 1898068. Closed in the default model.
- dopamine + H2O2 => dopamine-O-quinone + 2 H2O in the cytosol. MAR06808 (EC 1.11.1.7), encoded by PRDX6 or EPX or PXDN or PXDNL or LPO. PMID 9164836. Closed in the default model.
- 5-S-glutathionyl-dopamine <=> dopamine-O-quinone + GSH in the cytosol. MAR06811 (EC 2.5.1.18), encoded by MGST1 or GSTO2 or GSTP1 or MGST2 or GSTT2 or GSTZ1 or GSTT2B or GSTM1 or GSTM5 or GSTM3 or MGST3 or GSTO1 or HPGDS or GSTM4 or GSTA4 or GSTA3 or GSTA5 or GSTK1 or GSTM2 or GSTA1 or GSTA2. PMID 9164836, 10903891.
- dopamine-O-quinone + H2O2 => dopaminochrome + H+ + 2 H2O in the cytosol. MAR06813 (EC 1.11.1.7, 1.11.1.8, 1.11.2.2), encoded by MPO or TPO or PRDX6 or EPX or LPO.
- dopaminochrome + H+ + NADPH <=> leukoaminochrome + NADP+ in the cytosol. MAR06817 (EC 1.6.5.5), encoded by CRYZ. PMID 9164836.
- 5-S-glutathionyl-L-dopa <=> GSH + L-dopaquinone in the cytosol. MAR06883 (EC 2.5.1.18), encoded by MGST1 or GSTO2 or GSTP1 or MGST2 or GSTT2 or GSTZ1 or GSTT2B or GSTM1 or GSTM5 or GSTM3 or MGST3 or GSTO1 or HPGDS or GSTM4 or GSTA4 or GSTA3 or GSTA5 or GSTK1 or GSTM2 or GSTA1 or GSTA2. PMID 10903891, 10903891, 10903891, 10903891.
- 2-carboxy-2,3-dihydro-5,6-dihydroxyindole + L-dopaquinone => L-dopa + L-dopachrome in the cytosol. MAR06876, no gene assigned. PMID 11744399. Closed in the default model.
- L-dopachrome => 5,6-dihydroxyindole-2-carboxylate in the cytosol. MAR06888 (EC 5.3.3.12), encoded by DCT. Closed in the default model.
- 2 H+ + O2 + tyrosine => H2O + L-dopa in the cytosol. MAR06729 (EC 1.14.18.1), encoded by TYR. Closed in the default model.
- AKG + tyrosine => 4-hydroxyphenylpyruvate + glutamate in the cytosol. MAR06768 (EC 2.6.1.1, 2.6.1.5, 2.6.1.57), encoded by GOT1 or GOT2 or TAT. PMID 15865, 3207426, 4396841, 7719646, 7999802.
- 4-hydroxyphenylpyruvate + O2 => CO2 + homogentisate in the cytosol. MAR06772 (EC 1.13.11.27), encoded by HPD. PMID 2014797, 3037254, 4627454. Closed in the default model.
- homogentisate + O2 => 4-maleylacetoacetate + H+ in the cytosol. MAR06774 (EC 1.13.11.5), encoded by HGD. PMID 7705358, 9244427.
- 4-maleylacetoacetate => fumarylacetoacetate in the cytosol. MAR06776 (EC 5.2.1.2), encoded by GSTZ1.
- fumarylacetoacetate + H2O => acetoacetate + fumarate + H+ in the cytosol. MAR06778 (EC 3.7.1.2), encoded by FAH. PMID 8364576.
- 4-hydroxyphenylpyruvate + H+ + NADH => 4-hydroxyphenyllactate + NAD+ in the cytosol. MAR06782 (EC 1.1.1.222, 1.1.1.237), no gene assigned.
- 4-hydroxyphenyllactate => 4-coumarate + H2O in the cytosol. MAR06783, no gene assigned. Closed in the default model.
- 4-coumarate + ATP + CoA => 4-coumaroyl-CoA + AMP + PPi in the cytosol. MAR06784 (EC 6.2.1.12), no gene assigned.
- 4-coumaroyl-CoA + CoA + H2O + NAD+ => 4-hydroxybenzoyl-CoA + acetyl-CoA + H+ + NADH in the cytosol. MAR06785, no gene assigned.
- 4-hydroxybenzoyl-CoA + H2O => 4-hydroxybenzoate + CoA + H+ in the cytosol. MAR06786 (EC 3.1.2.23), no gene assigned.
- 4-hydroxy-2-quinolinecarboxylic acid + glutamate + H2O <=> AKG + kynurenine in the cytosol. MAR04222 (EC 2.6.1.7), encoded by AADAT or KYAT3 or KYAT1. PMID 10756023, 10756023.
- 3-hydroxy-L-kynurenine + AKG => 4-(2-amino-3-hydroxyphenyl)-2,4-dioxobutanoate + glutamate in the cytosol. MAR04244 (EC 2.6.1.7), encoded by AADAT or KYAT3 or KYAT1. PMID 1017797.
- 4-(2-amino-3-hydroxyphenyl)-2,4-dioxobutanoate => H2O + xanthurenate in the cytosol. MAR04245, no gene assigned. PMID 18124509, 6027578.
- 3-hydroxy-L-kynurenine + AKG <=> glutamate + H2O + xanthurenate in the cytosol. MAR04246 (EC 2.6.1.7), encoded by AADAT or KYAT3 or KYAT1. PMID 10559215, 8908429.
- AKG + phenylalanine <=> glutamate + phenylpyruvate in the cytosol. MAR06725 (EC 2.6.1.1, 2.6.1.5, 2.6.1.57), encoded by GOT1 or GOT2 or TAT.
- O2 + phenylpyruvate => 2-hydroxyphenylacetate + CO2 in the cytosol. MAR06726 (EC 1.13.11.27), encoded by HPD.
- H2O + kynurenine => alanine + anthranilate + H+ in the cytosol. MAR04224 (EC 3.7.1.3), encoded by KYNU. PMID 12850267, 2243296, 2732805, 377059, 501446, 6027578, 6466295. Closed in the default model.
- 2 H+ + kynurenine + UDP-glucuronate => 3-hydroxykynurenine-O-beta-D-glucoside + UDP in the cytosol. MAR06720, no gene assigned.
- 3-hydroxykynurenine-O-beta-D-glucoside + NADH => 4-(2-amino-3-hydroxyphenyl)-4-oxobutanoic acid-O-glucoside + NAD+ + NH3 in the cytosol. MAR06721 (EC 3.5.4.-), no gene assigned. PMID 10409626.
- H2O + O2 + tyrosine => 4-hydroxyphenylpyruvate + H+ + H2O2 + NH3 in the cytosol. MAR06770 (EC 1.4.3.2), encoded by IL4I1. PMID 15865, 3207426, 4396841, 7719646, 7999802.
- H+ + tyrosine => CO2 + tyramine in the cytosol. MAR06787 (EC 4.1.1.28), encoded by DDC.
- H2O + O2 + tyramine => 4-hydroxyphenylacetaldehyde + H+ + H2O2 + NH3 in the cytosol. MAR06789 (EC 1.4.3.4, 1.4.3.21), encoded by AOC1 or MAOB or AOC3 or AOC2 or MAOA.
- 4-hydroxyphenylacetaldehyde + H2O + NAD+ => 4-hydroxyphenylacetate + 2 H+ + NADH in the cytosol. MAR06790 (EC 1.2.1.5), encoded by ALDH3B1 or ALDH3A1 or ALDH3B2 or ALDH1A3. Closed in the default model.
- 4-hydroxyphenylacetaldehyde + H2O + NADP+ => 4-hydroxyphenylacetate + 2 H+ + NADPH in the cytosol. MAR06791 (EC 1.2.1.5), encoded by ALDH3B1 or ALDH3A1 or ALDH3B2 or ALDH1A3.
- O2 + tyrosine => H2O + L-dopaquinone in the cytosol. MAR06874 (EC 1.14.18.1), encoded by TYR. Closed in the default model.
- O2 + tryptophan => L-formylkynurenine in the cytosol. MAR04214 (EC 1.13.11.11, 1.13.11.52), encoded by IDO1 or TDO2 or IDO2. PMID 10564724, 446865, 7514170.
- H2O + L-formylkynurenine => formate + H+ + kynurenine in the cytosol. MAR04216 (EC 3.5.1.49, 3.5.1.9), encoded by AFMID.
- H2O + L-formylkynurenine => alanine + formylanthranilate + H+ in the cytosol. MAR04218 (EC 3.7.1.3), encoded by KYNU. PMID 11354681, 162555, 17334708, 1772066.
- formylanthranilate + H2O => anthranilate + formate + H+ in the cytosol. MAR04219 (EC 3.5.1.9), encoded by AFMID. PMID 4140137, 4190298.
- 3-hydroxy-L-kynurenine + H2O + NADP+ => H+ + kynurenine + NADPH + O2 in the cytosol. MAR04220 (EC 1.14.13.9), encoded by KMO. Closed in the default model.
- 3-hydroxy-L-kynurenine + H2O => 3-hydroxyanthranilate + alanine in the cytosol. MAR04225 (EC 3.7.1.3), encoded by KYNU.
- 2-amino-3-carboxymuconate semialdehyde + H+ => 2-aminomuconate semialdehyde + CO2 in the cytosol. MAR04231 (EC 4.1.1.45), encoded by ACMSD. PMID 12140278.
- 2-aminomuconate semialdehyde <=> H+ + H2O + picolinic acid in the cytosol. MAR04232, no gene assigned. PMID 9291104.
- 2-aminomuconate semialdehyde + H2O + NAD+ => 2-aminomuconate + 2 H+ + NADH in the cytosol. MAR04233 (EC 1.2.1.32), no gene assigned. Closed in the default model.
- 2-aminomuconate + H2O + NADPH => 2-oxoadipate + NADP+ + NH3 in the cytosol. MAR04235 (EC 1.5.1.-), no gene assigned. Closed in the default model.
- glutaryl-CoA + H+ + ubiquinone => CO2 + crotonyl-CoA + ubiquinol in the mitochondria. MAR04242 (EC 1.3.8.6), encoded by GCDH. PMID 3081514.
- FAD + glutaryl-CoA + H+ => CO2 + crotonyl-CoA + FADH2 in the mitochondria. MAR04243 (EC 1.3.8.6), encoded by GCDH.
- H+ + tryptophan => CO2 + tryptamine in the cytosol. MAR06707 (EC 4.1.1.28), encoded by DDC.
- H2O + O2 + tryptamine => H+ + H2O2 + indole-3-acetaldehyde + NH3 in the cytosol. MAR06713 (EC 1.4.3.4, 1.4.3.22), encoded by AOC1 or MAOB or MAOA.
- H2O + indole-3-acetaldehyde + NAD+ => 2 H+ + indoleacetate + NADH in the cytosol. MAR06714 (EC 1.2.1.3), encoded by ALDH3A2 or ALDH2 or ALDH1B1 or ALDH9A1 or ALDH7A1.
- 5-hydroxy-L-tryptophan + O2 => 5-hydroxy-N-formylkynurenine in the cytosol. MAR06716 (EC 1.13.11.52), encoded by IDO1 or IDO2.
- 5-hydroxy-N-formylkynurenine + H2O => 5-hydroxykynurenine + formate + H+ in the cytosol. MAR06717 (EC 3.5.1.9), encoded by AFMID.
- 5-hydroxykynurenine + H+ => 5-hydroxykynurenamine + CO2 in the cytosol. MAR06718 (EC 4.1.1.28), encoded by DDC.
- 5-hydroxykynurenamine + O2 => 4,6-dihydroxyquinoline + H+ + H2O2 + NH3 in the cytosol. MAR06719 (EC 1.4.3.4), encoded by MAOB or MAOA.
- salsolinol + SAM => H+ + N-methylsalsolinol + SAH in the cytosol. MAR06736 (EC 2.1.1.6), encoded by COMT or LRRC51 or TOMT. PMID 10556560, 8891913, 10556560, 8891913, 10556560, 8891913, 10556560, 8891913.
- salsolinol-1-carboxylate => 1,2-dehydrosalsolinol + CO2 + 2 H+ in the cytosol. MAR06740 (EC 4.1.1.28), encoded by DDC. PMID 10556560, 8891913, 10556560, 8891913, 10556560, 8891913, 10556560, 8891913.
- 6,7-dihydroxy-1,2,3,4-tetrahydroisoquinoline + H2O => dopamine + formaldehyde in the cytosol. MAR06807, no gene assigned. PMID 8891913. Closed in the default model.
- 3,5-diiodo-L-thyronine + NADPH <=> 3-monoiodo-L-thyronine + iodide + NADP+ in the endoplasmic reticulum. MAR06849 (EC 1.97.1.10), encoded by DIO2 or DIO1.
- 3,5-diiodo-L-thyronine + iodide + NADP+ <=> NADPH + triiodothyronine in the endoplasmic reticulum. MAR06841 (EC 1.97.1.10), encoded by DIO2 or DIO1.
- 2-carboxy-2,3-dihydro-5,6-dihydroxyindole + H+ => L-dopaquinone in the cytosol. MAR06875, no gene assigned. PMID 11744399. Closed in the default model.
- 5-S-cysteinyldopa => cysteine + L-dopaquinone in the cytosol. MAR06877, no gene assigned. PMID 8931873, 8819121, 8819121, 8931873, 8819121, 8931873. Closed in the default model.
- O2 + phenylalanine => 2-phenylacetamide + CO2 + H2O in the cytosol. MAR07628 (EC 1.11.1.7), encoded by PRDX6 or EPX or PXDN or PXDNL or LPO. Closed in the default model.
- 2-phenylacetamide + H2O => H+ + NH3 + phenylacetate in the cytosol. MAR07756 (EC 3.5.1.4), encoded by FAAH2. Closed in the default model.
- ATP + CoA + phenylacetate => AMP + phenylacetyl-CoA + PPi in the cytosol. MAR08794, no gene assigned.
- glutamine + phenylacetyl-CoA => CoA + phenylacetylglutamine in the cytosol. MAR08795, no gene assigned.
- glycine + phenylacetyl-CoA => CoA + H+ + phenylacetylglycine in the cytosol. MAR08796 (EC 2.3.1.13), encoded by GLYAT. Closed in the default model.
- O2 + phenylalanine + tetrahydrobiopterin => 4alpha-hydroxytetrahydrobiopterin + tyrosine in the cytosol. MAR08539 (EC 1.14.16.1), encoded by PAH. Closed in the default model.
- 3,3-diiodo-L-thyronine + iodide + NADP+ => NADPH + triiodothyronine in the cytosol. MAR06826 (EC 1.97.1.10, 1.97.1.11), encoded by DIO3 or DIO2 or DIO1. Closed in the default model.
- iodide + NADP+ + triiodothyronine <=> NADPH + thyroxine in the cytosol. MAR06854 (EC 1.97.1.10), encoded by DIO2 or DIO1.
- 3,3-diiodo-L-thyronine + PAPS => 3,3-diiodo-L-thyronine-4-O-sulfate + H+ + PAP in the cytosol. MAR06829 (EC 2.8.2.-), encoded by NDST1 or UST or CHST10 or CHST8 or SULT4A1 or CHST5 or HS6ST1 or NDST4 or CHST4 or CHST7 or HS2ST1 or CHST9 or GAL3ST2 or NDST3 or NDST2 or HS6ST2 or SULT1B1 or CHST2 or GAL3ST3 or CHST6 or HS6ST3 or GAL3ST4 or SULT1C4 or SULT1C2. PMID 10199779, 9463486, 8767510, 11397879, 12039030. Closed in the default model.
- 3,3-diiodo-L-thyronine-4-O-sulfate + H2O => 3,3-diiodo-L-thyronine + H+ + sulfate in the cytosol. MAR06831 (EC 3.1.6.2), encoded by STS. PMID 8767510, 2765556, 7263841, 11861502, 3988241. Closed in the default model.
- 3,3-diiodo-L-thyronine + iodide + NADP+ => NADPH + reverse triiodthyronine in the cytosol. MAR06834 (EC 1.97.1.10), encoded by DIO2 or DIO1. Closed in the default model.
- PAPS + reverse triiodthyronine => 3,5,3-triiodothyronine-4-sulfate + H+ + PAP in the cytosol. MAR06838 (EC 2.8.2.-), encoded by SULT1B1 or SULT1C2. PMID 10199779, 9463486, 8767510, 11397879, 12039030. Closed in the default model.
- 3,5,3-triiodothyronine-4-sulfate + H2O => H+ + reverse triiodthyronine + sulfate in the cytosol. MAR06839 (EC 3.1.6.2), encoded by STS. PMID 3988241, 8767510, 2765556, 7263841, 11861502. Closed in the default model.
- 3,5-diiodo-L-thyronine + PAPS => 3,5-diiodo-L-thyronine-4-O-sulfate + H+ + PAP in the cytosol. MAR06844 (EC 2.8.2.-), encoded by SULT1B1 or SULT1C2. PMID 10199779, 9463486, 8767510, 11397879, 12039030. Closed in the default model.
- 3,5-diiodo-L-thyronine-4-O-sulfate + H2O => 3,5-diiodo-L-thyronine + H+ + sulfate in the cytosol. MAR06845 (EC 3.1.6.2), encoded by STS. PMID 3988241, 8767510, 2765556, 7263841, 11861502. Closed in the default model.
- 3-monoiodo-L-thyronine + PAPS => 3-monoiodo-L-thyronine-4-O-sulfate + H+ + PAP in the cytosol. MAR06850 (EC 2.8.2.-), encoded by SULT1B1 or SULT1C2. PMID 10199779, 9463486, 8767510, 11397879, 12039030. Closed in the default model.
- 3-monoiodo-L-thyronine-4-O-sulfate + H2O => 3-monoiodo-L-thyronine + H+ + sulfate in the cytosol. MAR06851 (EC 3.1.6.2), encoded by STS. PMID 3988241, 8767510, 2765556, 7263841, 11861502. Closed in the default model.

Genes: PAH, IDO1, TDO2, IDO2, AFMID, KYNU, KMO, AADAT, KYAT3, KYAT1, ACMSD, GCDH, DDC, AOC1, MAOB, MAOA, ALDH3A2, ALDH2, ALDH1B1, ALDH9A1, ALDH7A1, GOT1, GOT2, TAT, HPD, TH, TYR, COMT, LRRC51, TOMT, DBH, PNMT, ALDH3B1, ALDH3A1, ALDH3B2, ALDH1A3, ADHFE1, ADH6, ADH1A, ADH7, ADH1B, ADH5, ADH4, ADH1C, AOC3, AOC2, IL4I1, HGD, GSTZ1, FAH, PRDX6, EPX, PXDN, PXDNL, LPO, MGST1, GSTO2, GSTP1, MGST2, GSTT2, GSTT2B, GSTM1, GSTM5, GSTM3, MGST3, GSTO1, HPGDS, GSTM4, GSTA4, GSTA3, GSTA5, GSTK1, GSTM2, GSTA1, GSTA2, MPO, TPO, CRYZ, DIO3, DIO2, DIO1, NDST1, UST, CHST10, CHST8, SULT4A1, CHST5, HS6ST1, NDST4, CHST4, CHST7, HS2ST1, CHST9, GAL3ST2, NDST3, NDST2, HS6ST2, SULT1B1, CHST2, GAL3ST3, CHST6, HS6ST3, GAL3ST4, SULT1C4, SULT1C2, STS, DCT, FAAH2, GLYAT